Aliivibrio_salmonicida_A_A32_bc76_testmultiplegenomes (TheMEMOLab/SalmonMicrobialGenomeAtlas_SMGA): Amino sugar and nucleotide sugar metabolism
Organism: Aliivibrio salmonicida
13 reactions and 19 genes.
The model file names no subsystems; reactions are grouped by the subsystem or pathway that their identifiers have in BiGG, VMH, KEGG or MetaCyc, so a group may be only a fragment of its pathway.

1. chitobiose N acetylglucosaminohydrolase, EC 3.2.1.52
   H2O + N,N'-diacetylchitobiose → 2 N-Acetyl-D-glucosamine  (cytosol)
   Genes: Aliivibrio_salmonicida_A_A32_bc76__testmultiplegenomes.RAST.CDS.3714 or Aliivibrio_salmonicida_A_A32_bc76__testmultiplegenomes.RAST.CDS.30 or Aliivibrio_salmonicida_A_A32_bc76__testmultiplegenomes.RAST.CDS.2419 or Aliivibrio_salmonicida_A_A32_bc76__testmultiplegenomes.RAST.CDS.3299 or Aliivibrio_salmonicida_A_A32_bc76__testmultiplegenomes.RAST.CDS.3300

2. ATP N acetyl D glucosamine 6 phosphotransferase, EC 2.7.1.59
   ATP + N-Acetyl-D-glucosamine → H+ + ADP + N-Acetyl-D-glucosamine 6-phosphate  (cytosol)
   Genes: Aliivibrio_salmonicida_A_A32_bc76__testmultiplegenomes.RAST.CDS.1277

3. N Acetyl D glucosamine 6 phosphate amidohydrolase, EC 3.5.1.25
   H2O + N-Acetyl-D-glucosamine 6-phosphate ⇌ Acetate + D-Glucosamine 6-phosphate  (cytosol)
   Genes: Aliivibrio_salmonicida_A_A32_bc76__testmultiplegenomes.RAST.CDS.655 or Aliivibrio_salmonicida_A_A32_bc76__testmultiplegenomes.RAST.CDS.812 or Aliivibrio_salmonicida_A_A32_bc76__testmultiplegenomes.RAST.CDS.656

4. D glucosamine 6 phosphate aminohydrolase ketol isomerizing, EC 3.5.99.6
   H2O + D-Glucosamine 6-phosphate → Ammonium + D-Fructose 6-phosphate  (cytosol)
   Genes: Aliivibrio_salmonicida_A_A32_bc76__testmultiplegenomes.RAST.CDS.2624

5. D Glucosamine 1 phosphate 1 6 phosphomutase, EC 5.4.2.10
   D-Glucosamine 1-phosphate ⇌ D-Glucosamine 6-phosphate  (cytosol)
   Genes: Aliivibrio_salmonicida_A_A32_bc76__testmultiplegenomes.RAST.CDS.476

6. N Acetyl D glucosamine 6 phosphate 2 epimerase, EC 5.1.3.9
   N-Acetyl-D-glucosamine 6-phosphate ⇌ N-Acetyl-D-mannosamine 6-phosphate  (cytosol)
   Genes: Aliivibrio_salmonicida_A_A32_bc76__testmultiplegenomes.RAST.CDS.657

7. N acetylmuramate 6 phosphate hydro lyase N acetyl D glucosamine 6 phosphate forming, EC 4.2.1.126
   H2O + N-acetylmuramate 6-phosphate ⇌ H+ + D-Lactate + N-Acetyl-D-glucosamine 6-phosphate  (cytosol)
   Genes: Aliivibrio_salmonicida_A_A32_bc76__testmultiplegenomes.RAST.CDS.1645

8. N Acetylneuraminate pyruvate lyase N acetyl D mannosamine forming, EC 2.7.1.59, 4.1.3.3, 4.2.1.66
   N-Acetylneuraminate ⇌ Pyruvate + N-Acetyl-D-mannosamine  (cytosol)
   Genes: Aliivibrio_salmonicida_A_A32_bc76__testmultiplegenomes.RAST.CDS.653

9. ATP N acyl D mannosamine 6 phosphotransferase, EC 2.7.1.60
   ATP + N-Acetyl-D-mannosamine → H+ + ADP + N-Acetyl-D-mannosamine 6-phosphate  (cytosol)
   Genes: Aliivibrio_salmonicida_A_A32_bc76__testmultiplegenomes.RAST.CDS.593 or Aliivibrio_salmonicida_A_A32_bc76__testmultiplegenomes.RAST.CDS.658

10. UDP N acetylmuramate NADP plus oxidoreductase, EC 1.1.1.158, 1.3.1.98
   NADP+ + UDP-N-acetylmuramate ⇌ H+ + NADPH + UDP-N-acetyl-3-O-(1-carboxyvinyl)-D-glucosamine  (cytosol)
   Genes: Aliivibrio_salmonicida_A_A32_bc76__testmultiplegenomes.RAST.CDS.2684

11. Acetyl CoA D glucosamine 1 phosphate N acetyltransferase, EC 2.3.1.157
   Acetyl-CoA + D-Glucosamine 1-phosphate → H+ + CoA + N-Acetyl-D-glucosamine 1-phosphate  (cytosol)
   Genes: Aliivibrio_salmonicida_A_A32_bc76__testmultiplegenomes.RAST.CDS.2814 and Aliivibrio_salmonicida_A_A32_bc76__testmultiplegenomes.RAST.CDS.2814

12. UTP N acetyl alpha D glucosamine 1 phosphate uridylyltransferase, EC 2.7.7.23
   UTP + N-Acetyl-D-glucosamine 1-phosphate → Diphosphate + UDP-N-acetyl-D-glucosamine  (cytosol)
   Genes: Aliivibrio_salmonicida_A_A32_bc76__testmultiplegenomes.RAST.CDS.2814 and Aliivibrio_salmonicida_A_A32_bc76__testmultiplegenomes.RAST.CDS.2814

13. Phosphoenolpyruvate UDP N acetyl D glucosamine 1 carboxyvinyl transferase, EC 2.5.1.7
   Phosphoenolpyruvate + UDP-N-acetyl-D-glucosamine → Phosphate + UDP-N-acetyl-3-O-(1-carboxyvinyl)-D-glucosamine  (cytosol)
   Genes: Aliivibrio_salmonicida_A_A32_bc76__testmultiplegenomes.RAST.CDS.385